Tyrosine metabolism in Treponema socranskii subsp socranskii VPI DR56BR1116 ATCC 35536
Subsystem of AGORA2 Treponema socranskii subsp socranskii VPI DR56BR1116 ATCC 35536, a genome-scale metabolic model of Treponema socranskii subsp socranskii VPI DR56BR1116 ATCC 35536, version 2.01. It holds 3 reactions and 6 genes.

- NAD+ + Prephenate → 3-(4-hydroxyphenyl)pyruvate + CO2 + NADH in the cytosol. prephenate dehydrogenase (EC 1.3.1.12), encoded by HMPREF1325_RS01625.
- 2-Oxoglutarate + L-tyrosine ⇌ 3-(4-hydroxyphenyl)pyruvate + L-glutamate in the cytosol. Tyrosine Transaminase (EC 2.6.1.1, 2.6.1.5, 2.6.1.57, 2.6.1.9), encoded by (HMPREF1325_RS02705 or HMPREF1325_RS04230 or HMPREF1325_RS08430 or HMPREF1325_RS05300) or HMPREF1325_RS04230 or (unknown gene and HMPREF1325_RS05315).
- NADP+ + Prephenate → 3-(4-hydroxyphenyl)pyruvate + CO2 + NADPH in the cytosol. PrephenateNADP+ oxidoreductase(decarboxylating) (EC 1.3.1.13), encoded by HMPREF1325_RS01625.

Genes: HMPREF1325_RS01625, HMPREF1325_RS02705, HMPREF1325_RS04230, HMPREF1325_RS08430, HMPREF1325_RS05300, HMPREF1325_RS05315